AGORA2 Staphylococcus aureus subsp aureus JH1: Unassigned
Organism: Staphylococcus aureus subsp aureus JH1
5 reactions and 4 genes.

1. Propanoate:CoA ligase (AMP-forming) irreversible
   ATP + H+ + Propionate -> Propinol adenylate + Diphosphate  (cytosol)
   Genes: SAURJH1_RS09545

2. Propinol Adenylate:Coa Ligase (AMP-Forming) Ec:6.2.1.17 Ec:6.2.1.1
   Propinol adenylate + CoA <-> AMP + H+ + Propanoyl-CoA  (cytosol)
   Genes: SAURJH1_RS09545
   MetaNetX MNXR5630

3. ATP:(R)-Glycerate 3-Phosphotransferase Ec:2.7.1.31
   ATP + D-glycerate -> 3-Phospho-D-glycerate + ADP + H+  (cytosol)
   Genes: SAURJH1_RS04105 or SAURJH1_RS13380
   MetaNetX MNXR2756

4. Isocitrate:NADP+ Oxidoreductase (Decarboxylating) Ec:1.1.1.42
   Isocitrate + NADP+ <-> oxalatosuccinate(3-) + H+ + NADPH  (cytosol)
   Genes: SAURJH1_RS09330
   KEGG R01899; MetaNetX MNXR105340

5. Oxalosuccinate:NADP+ Oxidoreductase (Decarboxylating) Ec:1.1.1.42
   oxalatosuccinate(3-) + H+ -> 2-Oxoglutarate + CO2  (cytosol)
   Genes: SAURJH1_RS09330
   KEGG R00268; MetaNetX MNXR105305